AGORA2 Haemophilus influenzae R2846: Drug metabolism
Organism: Haemophilus influenzae R2846
5 reactions and 2 genes.
Reactions are grouped by the subsystem they have in other AGORA2 strains.

1. Chloramphenicol Microbiota nitroreduction (CAP_NR)
   Chloramphenicol + H+ + NADPH <-> H2O + NADP+ + Nitrosochloramphenicol  (cytoplasm)
   Genes: 262727.7.786.peg

2. Clonazepam Microbiota nitroreduction (CZP_NR)
   Clonazepam + 3 H+ + 3 NADPH <-> 7-Aminoclonazepam + 2 H2O + 3 NADP+  (cytoplasm)
   Genes: 262727.7.786.peg

3. Cytosine Deaminase (5-Fluorocytosine) (FCSND)
   5-Fluorocytosine + H2O + H+ -> 5-Fluorouracil + Ammonium  (cytoplasm)
   Genes: 262727.7.1520.peg

4. Nitrazepam Microbiota nitroreduction (NZP_NR)
   3 H+ + 3 NADPH + Nitrazepam, Benzalin, Neozepam <-> 7-Amino Nitrozepam + 2 H2O + 3 NADP+  (cytoplasm)
   Genes: 262727.7.786.peg

5. NAD(P) transhydrogenase, periplasmatic (THD2pp), EC 1.6.1.1
   2 H+ [periplasm] + NADH [cytoplasm] + NADP+ [cytoplasm] -> 2 H+ [cytoplasm] + NAD+ [cytoplasm] + NADPH [cytoplasm]